Bacterial chemotaxis - Brucella abortus bv. 6 870
KEGG pathway babr02030
Organism: Brucella abortus bv. 6 870 (Prokaryotes > Bacteria > Alphaproteobacteria > Brucella)
The steps and any description are KEGG's general ones. This genome's genes are matched to them by orthology.
Class: Cellular Processes > Cell motility

Chemotaxis is the process by which cells sense chemical gradients in their environment and then move towards more favorable conditions. In chemotaxis, events at the receptors control autophosphorylation of the CheA histidine kinase, and the phosphohistidine is the substrate for the response regulator CheY, which catalyzes the transfer of the phosphoryl group to a conserved aspartate. The resulting CheY-P can interact with the switch mechanism in the motor. This interaction causes a change in behavior, such as in direction or speed of rotation of flagella.

Interactions and regulation (reference wiring, genes placed by orthology)
The complex of fliN + DO74_2321 [fliM] acts indirectly on the complex of motA + DO74_2504 [motB].
D-Ribose activates DO74_1317 [rbsB]/DO74_2654 [rbsB].
Dipeptide activates DO74_336 [dppA].

Genes
DO74_1317: periplasmic binding s and sugar binding domain of LacI family protein [K10439]
DO74_2654: periplasmic binding s and sugar binding domain of LacI family protein [K10439]
DO74_336: bacterial extracellular solute-binding s, 5 Middle family protein [K12368]
DO74_2321: putative surface presentation of antigens (SPOA) protein [K02416]
fliN (DO74_2325): flagellar motor switch protein FliN [K02417]
motA (DO74_2320): flagellar motor stator protein MotA [K02556]
DO74_2504: membrane MotB of proton-channel complex MotA/MotB family protein [K02557]
